# Purine metabolism - Serratia marcescens SM39
KEGG pathway smar00230
Organism: Serratia marcescens SM39 (Prokaryotes > Bacteria > Enterobacteria > Serratia)
Derived from the reference map by orthology, which does not show that the pathway is active here.
Class: Metabolism > Nucleotide metabolism

## De novo purine biosynthesis, PRPP + glutamine => IMP (module M00048, complete in this genome)
Step 1: 5-Phospho-alpha-D-ribose 1-diphosphate + L-Glutamine => 5-Phosphoribosylamine. 5-Phosphoribosylamine + Diphosphate + L-Glutamate <=> L-Glutamine + 5-Phospho-alpha-D-ribose 1-diphosphate + H2O (R01072, EC 2.4.2.14). Catalysed by amidophosphoribosyltransferase: purF (SM39_2931).
Step 2: 5-Phosphoribosylamine => 5'-Phosphoribosylglycinamide. ATP + 5-Phosphoribosylamine + Glycine <=> ADP + Orthophosphate + 5'-Phosphoribosylglycinamide (R04144, EC 6.3.4.13). Catalysed by phosphoribosylamine---glycine ligase: purD (SM39_4209).
Step 3: 5'-Phosphoribosylglycinamide => 5'-Phosphoribosyl-N-formylglycinamide. 10-Formyltetrahydrofolate + 5'-Phosphoribosylglycinamide <=> Tetrahydrofolate + 5'-Phosphoribosyl-N-formylglycinamide (R04325, EC 2.1.2.2). Catalysed by phosphoribosylglycinamide formyltransferase 1: purN (SM39_3137). Alternatively: Formate + ATP + 5'-Phosphoribosylglycinamide <=> ADP + Orthophosphate + 5'-Phosphoribosyl-N-formylglycinamide (R06974, EC 6.3.1.21). Catalysed by phosphoribosylglycinamide formyltransferase 2: purT (SM39_2283).
Step 4: 5'-Phosphoribosyl-N-formylglycinamide => 2-(Formamido)-N1-(5'-phosphoribosyl)acetamidine. ATP + 5'-Phosphoribosyl-N-formylglycinamide + L-Glutamine + H2O <=> ADP + Orthophosphate + 2-(Formamido)-N1-(5'-phosphoribosyl)acetamidine + L-Glutamate (R04463, EC 6.3.5.3). Catalysed by phosphoribosylformylglycinamidine synthase: purL (SM39_3254).
Step 5: 2-(Formamido)-N1-(5'-phosphoribosyl)acetamidine => Aminoimidazole ribotide. ATP + 2-(Formamido)-N1-(5'-phosphoribosyl)acetamidine <=> ADP + Orthophosphate + Aminoimidazole ribotide (R04208, EC 6.3.3.1). Catalysed by phosphoribosylformylglycinamidine cyclo-ligase: purM (SM39_3136).
Step 6: Aminoimidazole ribotide => 5-Carboxyamino-1-(5-phospho-D-ribosyl)imidazole. ATP + Aminoimidazole ribotide + HCO3- <=> ADP + Orthophosphate + 5-Carboxyamino-1-(5-phospho-D-ribosyl)imidazole (R07404, EC 6.3.4.18). Catalysed by 5-(carboxyamino)imidazole ribonucleotide synthase: purK (SM39_0508).
Step 7: 5-Carboxyamino-1-(5-phospho-D-ribosyl)imidazole <=> 1-(5-Phospho-D-ribosyl)-5-amino-4-imidazolecarboxylate (R07405, EC 5.4.99.18). Catalysed by 5-(carboxyamino)imidazole ribonucleotide mutase: purE (SM39_0509).
Step 8: 1-(5-Phospho-D-ribosyl)-5-amino-4-imidazolecarboxylate <=> 1-(5'-Phosphoribosyl)-5-amino-4-(N-succinocarboxamide)-imidazole. ATP + 1-(5-Phospho-D-ribosyl)-5-amino-4-imidazolecarboxylate + L-Aspartate <=> ADP + Orthophosphate + 1-(5'-Phosphoribosyl)-5-amino-4-(N-succinocarboxamide)-imidazole (R04591, EC 6.3.2.6). Catalysed by phosphoribosylaminoimidazole-succinocarboxamide synthase: purC (SM39_3110).
Step 9: 1-(5'-Phosphoribosyl)-5-amino-4-(N-succinocarboxamide)-imidazole <=> 1-(5'-Phosphoribosyl)-5-amino-4-imidazolecarboxamide. 1-(5'-Phosphoribosyl)-5-amino-4-(N-succinocarboxamide)-imidazole <=> Fumarate + 1-(5'-Phosphoribosyl)-5-amino-4-imidazolecarboxamide (R04559, EC 4.3.2.2). Catalysed by adenylosuccinate lyase: purB (SM39_1499).
Step 10: 1-(5'-Phosphoribosyl)-5-amino-4-imidazolecarboxamide => 1-(5'-Phosphoribosyl)-5-formamido-4-imidazolecarboxamide. 10-Formyltetrahydrofolate + 1-(5'-Phosphoribosyl)-5-amino-4-imidazolecarboxamide <=> Tetrahydrofolate + 1-(5'-Phosphoribosyl)-5-formamido-4-imidazolecarboxamide (R04560, EC 2.1.2.3). Catalysed by phosphoribosylaminoimidazolecarboxamide formyltransferase / IMP cyclohydrolase: purH (SM39_4208).
Step 11: 1-(5'-Phosphoribosyl)-5-formamido-4-imidazolecarboxamide <=> IMP. IMP + H2O <=> 1-(5'-Phosphoribosyl)-5-formamido-4-imidazolecarboxamide (R01127, EC 3.5.4.10). Catalysed by phosphoribosylaminoimidazolecarboxamide formyltransferase / IMP cyclohydrolase: purH.

## Guanine ribonucleotide biosynthesis, IMP => GDP,GTP (module M00050, complete in this genome)
Step 1: IMP => Xanthosine 5'-phosphate. IMP + NAD+ + H2O <=> Xanthosine 5'-phosphate + NADH + H+ (R01130, EC 1.1.1.205). Catalysed by IMP dehydrogenase: guaB (SM39_3201).
Step 2: Xanthosine 5'-phosphate => GMP. ATP + Xanthosine 5'-phosphate + Ammonia <=> AMP + Diphosphate + GMP (R01230, EC 6.3.5.2). Catalysed by GMP synthase (glutamine-hydrolysing): guaA (SM39_3200), SM39_3770, SM39_1998. Alternatively: ATP + Xanthosine 5'-phosphate + L-Glutamine + H2O <=> AMP + Diphosphate + GMP + L-Glutamate (R01231, EC 6.3.5.2). Catalysed by GMP synthase (glutamine-hydrolysing): guaA, SM39_3770, SM39_1998.
Step 3: GMP <=> GDP. ATP + GMP <=> ADP + GDP (R00332, EC 2.7.4.8). Catalysed by guanylate kinase: gmk (SM39_4527).
Step 4: GDP <=> GTP. ATP + GDP <=> ADP + GTP (R00330, EC 2.7.4.6). Catalysed by nucleoside-diphosphate kinase: ndk (SM39_3219).

## Adenine ribonucleotide biosynthesis, IMP => ADP,ATP (module M00049, complete in this genome)
Step 1: IMP => N6-(1,2-Dicarboxyethyl)-AMP. GTP + IMP + L-Aspartate <=> GDP + Orthophosphate + N6-(1,2-Dicarboxyethyl)-AMP (R01135, EC 6.3.4.4). Catalysed by adenylosuccinate synthase: purA (SM39_4715).
Step 2: N6-(1,2-Dicarboxyethyl)-AMP => AMP. N6-(1,2-Dicarboxyethyl)-AMP <=> Fumarate + AMP (R01083, EC 4.3.2.2). Catalysed by adenylosuccinate lyase: purB.
Step 3: AMP <=> ADP. ATP + AMP <=> 2 ADP (R00127, EC 2.7.4.3). Catalysed by adenylate kinase: adk (SM39_0460).
Step 4: ADP <=> ATP. ATP + NDP <=> ADP + Nucleoside triphosphate (R00331, EC 2.7.4.6). Catalysed by nucleoside-diphosphate kinase: ndk.

## Deoxyribonucleotide biosynthesis, ADP/GDP/CDP/UDP => dATP/dGTP/dCTP/dUTP (module M00053, complete in this genome)
Step 1: ADP => dADP. dADP + Thioredoxin disulfide + H2O <=> Thioredoxin + ADP (R02017, EC 1.17.4.1). Catalysed by ribonucleoside-diphosphate reductase alpha chain: nrdA (SM39_2868), nrdE (SM39_3325); ribonucleoside-diphosphate reductase beta chain: nrdB (SM39_2869), nrdF (SM39_3326).
Step 2: dADP <=> dATP. ATP + dADP <=> ADP + dATP (R01137, EC 2.7.4.6). Catalysed by nucleoside-diphosphate kinase: ndk.
Step 3: New starting compound: GDP => dGDP. dGDP + Thioredoxin disulfide + H2O <=> GDP + Thioredoxin (R02019, EC 1.17.4.1). Catalysed by ribonucleoside-diphosphate reductase alpha chain: nrdA, nrdE; ribonucleoside-diphosphate reductase beta chain: nrdB, nrdF.
Step 4: dGDP <=> dGTP. ATP + dGDP <=> ADP + dGTP (R01857, EC 2.7.4.6). Catalysed by nucleoside-diphosphate kinase: ndk.
Step 5: New starting compound: CDP => dCDP. dCDP + Thioredoxin disulfide + H2O <=> Thioredoxin + CDP (R02024, EC 1.17.4.1). Catalysed by ribonucleoside-diphosphate reductase alpha chain: nrdA, nrdE; ribonucleoside-diphosphate reductase beta chain: nrdB, nrdF.
Step 6: dCDP => dCTP. ATP + dCDP <=> ADP + dCTP (R02326, EC 2.7.4.6). Catalysed by nucleoside-diphosphate kinase: ndk.
Step 7: New starting compound: UDP => dUDP. dUDP + Thioredoxin disulfide + H2O <=> Thioredoxin + UDP (R02018, EC 1.17.4.1). Catalysed by ribonucleoside-diphosphate reductase alpha chain: nrdA, nrdE; ribonucleoside-diphosphate reductase beta chain: nrdB, nrdF.
Step 8: dUDP => dUTP. ATP + dUDP <=> ADP + dUTP (R02331, EC 2.7.4.6). Catalysed by nucleoside-diphosphate kinase: ndk.

## Adenine ribonucleotide degradation, AMP => Urate (module M00958, partly present)
Step 1: AMP => IMP. Reaction R00181. No gene is listed for this step.
Step 2: IMP => Inosine. IMP + H2O <=> Inosine + Orthophosphate (R01126, EC 3.1.3.5, 3.1.3.-). Catalysed by 5'-nucleotidase: nagD (SM39_0642); 5'/3'-nucleotidase: surE (SM39_0141); 5'-nucleotidase / UDP-sugar diphosphatase: ushA (SM39_0468); GMP/IMP 5'-nucleotidase: SM39_4064.
Step 3: From the substrate of step 1: AMP => Adenosine. AMP + H2O <=> Adenosine + Orthophosphate (R00183, EC 3.1.3.5). Catalysed by 5'-nucleotidase: nagD; 5'/3'-nucleotidase: surE; 5'-nucleotidase / UDP-sugar diphosphatase: ushA.
Step 4: Adenosine => Inosine. Adenosine + H2O <=> Inosine + Ammonia (R01560, EC 3.5.4.4). Catalysed by adenosine deaminase: add (SM39_1713); purine-nucleoside/S-methyl-5'-thioadenosine phosphorylase / adenosine deaminase: SM39_0185.
Step 5: Inosine <=> Hypoxanthine. Inosine + Orthophosphate <=> Hypoxanthine + alpha-D-Ribose 1-phosphate (R01863, EC 2.4.2.1). Catalysed by purine-nucleoside phosphorylase: xapA (SM39_3690); purine-nucleoside phosphorylase: deoD (SM39_5001); purine-nucleoside/S-methyl-5'-thioadenosine phosphorylase / adenosine deaminase: SM39_0185; purine/pyrimidine-nucleoside phosphorylase: SM39_0350.
Step 6: Hypoxanthine => Xanthine. Reaction R01768 or R01769. No gene is listed for this step.
Step 7: Xanthine => Urate. Reaction R02103 or R02107. No gene is listed for this step.

## Guanine ribonucleotide degradation, GMP => Urate (module M00959, partly present)
Step 1: GMP => Guanosine. GMP + H2O <=> Guanosine + Orthophosphate (R01227, EC 3.1.3.5, 3.1.3.-). Catalysed by 5'-nucleotidase: nagD; 5'/3'-nucleotidase: surE; 5'-nucleotidase / UDP-sugar diphosphatase: ushA; GMP/IMP 5'-nucleotidase: SM39_4064.
Step 2: Guanosine <=> Guanine. Guanosine + Orthophosphate <=> Guanine + alpha-D-Ribose 1-phosphate (R02147, EC 2.4.2.1). Catalysed by purine-nucleoside phosphorylase: xapA; purine-nucleoside phosphorylase: deoD; purine-nucleoside/S-methyl-5'-thioadenosine phosphorylase / adenosine deaminase: SM39_0185; purine/pyrimidine-nucleoside phosphorylase: SM39_0350.
Step 3: Guanine => Xanthine. Guanine + H2O <=> Xanthine + Ammonia (R01676, EC 3.5.4.3). Catalysed by guanine deaminase: guaD (SM39_1754).
Step 4: Xanthine => Urate. Reaction R02103 or R02107. No gene is listed for this step.

## Further reactions
  D-Ribose 5-phosphate => 5-Phospho-alpha-D-ribose 1-diphosphate. ATP + D-Ribose 5-phosphate <=> AMP + 5-Phospho-alpha-D-ribose 1-diphosphate (R01049, EC 2.7.6.1). Catalysed by ribose-phosphate pyrophosphokinase: prsA (SM39_1463).
  1-(5'-Phosphoribosyl)-5-amino-4-imidazolecarboxamide <=> 5-Amino-4-imidazolecarboxyamide. 1-(5'-Phosphoribosyl)-5-amino-4-imidazolecarboxamide + Diphosphate <=> 5-Amino-4-imidazolecarboxyamide + 5-Phospho-alpha-D-ribose 1-diphosphate (R04378, EC 2.4.2.7). Catalysed by adenine phosphoribosyltransferase: apt (SM39_0455).
  AMP => Adenine. AMP + H2O <=> Adenine + D-Ribose 5-phosphate (R00182, EC 3.2.2.4). Catalysed by AMP nucleosidase: amn (SM39_2627); pyrimidine/purine-5'-nucleotide nucleosidase: SM39_3403.
  Hypoxanthine => IMP. IMP + Diphosphate <=> Hypoxanthine + 5-Phospho-alpha-D-ribose 1-diphosphate (R01132, EC 2.4.2.8). Catalysed by hypoxanthine phosphoribosyltransferase: hpt (SM39_3596).
  Adenine <=> Deoxyadenosine. Deoxyadenosine + Orthophosphate <=> Adenine + 2-Deoxy-D-ribose 1-phosphate (R02557, EC 2.4.2.1). Catalysed by purine-nucleoside phosphorylase: xapA; purine-nucleoside phosphorylase: deoD.
  dAMP <=> dADP. ATP + dAMP <=> ADP + dADP (R01547, EC 2.7.4.3). Catalysed by adenylate kinase: adk.
  dAMP <=> Deoxyadenosine. dAMP + H2O <=> Deoxyadenosine + Orthophosphate (R02088, EC 3.1.3.5, 3.1.3.89). Catalysed by 5'-nucleotidase: nagD; 5'/3'-nucleotidase: surE; 5'-deoxynucleotidase: SM39_2905; 5'-nucleotidase / UDP-sugar diphosphatase: ushA.
  Deoxyadenosine => Deoxyinosine. Deoxyadenosine + H2O <=> Deoxyinosine + Ammonia (R02556, EC 3.5.4.4). Catalysed by adenosine deaminase: add.
  Deoxyinosine <=> Hypoxanthine. Deoxyinosine + Orthophosphate <=> Hypoxanthine + 2-Deoxy-D-ribose 1-phosphate (R02748, EC 2.4.2.1). Catalysed by purine-nucleoside phosphorylase: xapA; purine-nucleoside phosphorylase: deoD.
  AMP <=> Adenine. AMP + Diphosphate <=> Adenine + 5-Phospho-alpha-D-ribose 1-diphosphate (R00190, EC 2.4.2.7). Catalysed by adenine phosphoribosyltransferase: apt.
  Inosine <=> IMP. ATP + Inosine <=> ADP + IMP (R01131, EC 2.7.1.73). Catalysed by inosine kinase: gsk (SM39_0465).
  Inosine => Hypoxanthine. Inosine + H2O <=> Hypoxanthine + D-Ribose (R01770, EC 3.2.2.2). Catalysed by inosine/uridine nucleosidase: iunH (SM39_3857).
  Adenosine <=> Adenine. Adenosine + Orthophosphate <=> Adenine + alpha-D-Ribose 1-phosphate (R01561, EC 2.4.2.1). Catalysed by purine-nucleoside phosphorylase: xapA; purine-nucleoside phosphorylase: deoD; purine-nucleoside/S-methyl-5'-thioadenosine phosphorylase / adenosine deaminase: SM39_0185; purine/pyrimidine-nucleoside phosphorylase: SM39_0350.
  Xanthine => Xanthosine 5'-phosphate. Xanthosine 5'-phosphate + Diphosphate <=> Xanthine + 5-Phospho-alpha-D-ribose 1-diphosphate (R02142, EC 2.4.2.22, 2.4.2.8). Catalysed by hypoxanthine phosphoribosyltransferase: hpt; xanthine phosphoribosyltransferase: gpt (SM39_0269).
  Xanthosine 5'-phosphate => Xanthosine. Xanthosine 5'-phosphate + H2O <=> Xanthosine + Orthophosphate (R02719, EC 3.1.3.5). Catalysed by 5'-nucleotidase: nagD; 5'/3'-nucleotidase: surE; 5'-nucleotidase / UDP-sugar diphosphatase: ushA.
  Xanthosine <=> Xanthine. Xanthosine + Orthophosphate <=> Xanthine + alpha-D-Ribose 1-phosphate (R02297, EC 2.4.2.1). Catalysed by purine-nucleoside phosphorylase: xapA; purine-nucleoside phosphorylase: deoD; purine/pyrimidine-nucleoside phosphorylase: SM39_0350.
  Allantoate => (S)-Ureidoglycine. Allantoate + H2O <=> (S)-Ureidoglycine + Ammonia + CO2 (R02423, EC 3.5.3.9). Catalysed by allantoate deiminase: SM39_0244, allC (SM39_0494).
  (S)-Ureidoglycine => (S)-Ureidoglycolate. (S)-Ureidoglycine + H2O <=> (S)-Ureidoglycolate + Ammonia (R05554, EC 3.5.3.26). Catalysed by (S)-ureidoglycine aminohydrolase: SM39_0492.
  (S)-Ureidoglycolate <=> Urea + Glyoxylate. (S)-Ureidoglycolate <=> Glyoxylate + Urea (R00776, EC 4.3.2.3). Catalysed by ureidoglycolate lyase: allA (SM39_0485).
  (S)-Ureidoglycolate => Oxalureate. (S)-Ureidoglycolate + NAD+ <=> Oxalureate + NADH + H+ (R02935, EC 1.1.1.350). Catalysed by ureidoglycolate dehydrogenase (NAD+): allD (SM39_0495).
  Carbamoyl phosphate => HCO3- + Ammonia. ATP + Ammonia + HCO3- <=> ADP + Carbamoyl phosphate + H2O (R00150, EC 2.7.2.2). Catalysed by carbamate kinase: SM39_0499.
  (S)-Ureidoglycolate => Oxalureate. (S)-Ureidoglycolate + NADP+ <=> Oxalureate + NADPH + H+ (R02936, EC 1.1.1.154). Catalysed by ureidoglycolate dehydrogenase (NAD+): allD.
  (S)-Ureidoglycine => Glycine + Oxalureate. (S)-Ureidoglycine + Glyoxylate <=> Glycine + Oxalureate (R10908, EC 2.6.1.112). Catalysed by (S)-ureidoglycine---glyoxylate transaminase: SM39_0243.
  P1,P4-Bis(5'-adenosyl)tetraphosphate => ADP. P1,P4-Bis(5'-adenosyl)tetraphosphate + H2O <=> 2 ADP (R00125, EC 3.6.1.41). Catalysed by bis(5'-nucleosyl)-tetraphosphatase (symmetrical): apaH (SM39_0036).
  ATP => AMP. ATP + H2O <=> AMP + Diphosphate (R00087, EC 3.6.1.9). Catalysed by nucleoside triphosphate diphosphatase: mazG (SM39_0108).
  ATP => 3',5'-Cyclic AMP. ATP <=> 3',5'-Cyclic AMP + Diphosphate (R00089, EC 4.6.1.1). Catalysed by adenylate cyclase, class 1: cyaA (SM39_4322).
  3',5'-Cyclic AMP => AMP. 3',5'-Cyclic AMP + H2O <=> AMP (R00191, EC 3.1.4.17, 3.1.4.53). Catalysed by 3',5'-cyclic-nucleotide phosphodiesterase: SM39_0668; 3',5'-cyclic-AMP phosphodiesterase: icc (SM39_3701).
  ATP => dATP. ATP + Formate <=> dATP + CO2 + H2O (R11634, EC 1.1.98.6). Catalysed by ribonucleoside-triphosphate reductase (formate): nrdD (SM39_4812).
  GMP => IMP. IMP + Ammonia + NADP+ <=> GMP + NADPH + H+ (R01134, EC 1.7.1.7). Catalysed by GMP reductase: guaC (SM39_0089).
  GMP <=> Guanosine. ATP + Guanosine <=> ADP + GMP (R01228, EC 2.7.1.73). Catalysed by inosine kinase: gsk.
  Guanine => GMP. GMP + Diphosphate <=> Guanine + 5-Phospho-alpha-D-ribose 1-diphosphate (R01229, EC 2.4.2.22, 2.4.2.8). Catalysed by hypoxanthine phosphoribosyltransferase: hpt; xanthine phosphoribosyltransferase: gpt.
  dGTP => dGMP. dGTP + H2O <=> dGMP + Diphosphate (R01855, EC 3.6.1.-). Catalysed by XTP/dITP diphosphohydrolase: rdgB (SM39_3627).
  dGMP <=> Deoxyguanosine. dGMP + H2O <=> Deoxyguanosine + Orthophosphate (R01968, EC 3.1.3.5, 3.1.3.89). Catalysed by 5'-nucleotidase: nagD; 5'/3'-nucleotidase: surE; 5'-deoxynucleotidase: SM39_2905; 5'-nucleotidase / UDP-sugar diphosphatase: ushA.
  dGMP <=> dGDP. ATP + dGMP <=> ADP + dGDP (R02090, EC 2.7.4.8). Catalysed by guanylate kinase: gmk.
  N6-Succino-2-amino-2'-deoxyadenylate => dZMP. N6-Succino-2-amino-2'-deoxyadenylate <=> dZMP + Fumarate (R12851, EC 4.3.2.2). Catalysed by adenylosuccinate lyase: purB.
  dZMP => dZDP. dZMP + ATP <=> dZDP + ADP (R12852, EC 2.7.4.8). Catalysed by guanylate kinase: gmk.
  dZDP => dZTP. dZDP + ATP <=> dZTP + ADP (R12853, EC 2.7.4.6). Catalysed by nucleoside-diphosphate kinase: ndk.
  Deoxyguanosine <=> Guanine. Deoxyguanosine + Orthophosphate <=> Guanine + 2-Deoxy-D-ribose 1-phosphate (R01969, EC 2.4.2.1). Catalysed by purine-nucleoside phosphorylase: xapA; purine-nucleoside phosphorylase: deoD.
  dGTP => Deoxyguanosine. dGTP + H2O <=> Deoxyguanosine + Triphosphate (R01856, EC 3.1.5.1). Catalysed by dGTPase: dgt (SM39_0103).
  GTP => GMP. GTP + H2O <=> GMP + Diphosphate (R00426, EC 3.6.1.9). Catalysed by nucleoside triphosphate diphosphatase: mazG.
  GTP => Guanosine 3'-diphosphate 5'-triphosphate. ATP + GTP <=> AMP + Guanosine 3'-diphosphate 5'-triphosphate (R00429, EC 2.7.6.5). Catalysed by GTP pyrophosphokinase: relA (SM39_0107); GTP diphosphokinase / guanosine-3',5'-bis(diphosphate) 3'-diphosphatase: spoT (SM39_4525).
  Guanosine 3'-diphosphate 5'-triphosphate <=> Guanosine 3',5'-bis(diphosphate). Guanosine 3'-diphosphate 5'-triphosphate + H2O <=> Guanosine 3',5'-bis(diphosphate) + Orthophosphate (R03409, EC 3.6.1.11, 3.6.1.40). Catalysed by exopolyphosphatase / guanosine-5'-triphosphate,3'-diphosphate pyrophosphatase: gppA (SM39_4344), ppx (SM39_3152).
  Guanosine 3',5'-bis(diphosphate) <=> GDP. Guanosine 3',5'-bis(diphosphate) + H2O <=> GDP + Diphosphate (R00336, EC 3.1.7.2). Catalysed by GTP diphosphokinase / guanosine-3',5'-bis(diphosphate) 3'-diphosphatase: spoT.
  GTP => 3',5'-Cyclic GMP. GTP <=> 3',5'-Cyclic GMP + Diphosphate (R00434, EC 4.6.1.1). Catalysed by adenylate cyclase, class 1: cyaA.
  3',5'-Cyclic GMP => GMP. 3',5'-Cyclic GMP + H2O <=> GMP (R01234, EC 3.1.4.17). Catalysed by 3',5'-cyclic-nucleotide phosphodiesterase: SM39_0668.
  GTP => dGTP. GTP + Formate <=> dGTP + CO2 + H2O (R11633, EC 1.1.98.6). Catalysed by ribonucleoside-triphosphate reductase (formate): nrdD.
  ITP => IDP. ITP + H2O <=> IDP + Orthophosphate (R00719, EC 3.6.1.73). Catalysed by inosine/xanthosine triphosphatase: SM39_5018.
  IDP <=> ITP. ATP + IDP <=> ADP + ITP (R00722, EC 2.7.4.6). Catalysed by nucleoside-diphosphate kinase: ndk.
  ITP => IMP. ITP + H2O <=> IMP + Diphosphate (R00720, EC 3.6.1.66). Catalysed by XTP/dITP diphosphohydrolase: rdgB; nucleoside triphosphate diphosphatase: mazG.
  ADP-ribose => D-Ribose 5-phosphate. ADP-ribose + H2O <=> AMP + D-Ribose 5-phosphate (R01054, EC 3.6.1.13, 3.6.1.-). Catalysed by ADP-ribose diphosphatase: nudF (SM39_3703); ADP compounds hydrolase: nudE (SM39_4062).
  alpha-D-Ribose 1-phosphate <=> D-Ribose 5-phosphate (R01057, EC 5.4.2.2, 5.4.2.7). Catalysed by phosphoglucomutase: pgm (SM39_0656); phosphopentomutase: SM39_4113, deoB (SM39_5000).
  XTP => Xanthosine 5'-phosphate. XTP + H2O <=> Xanthosine 5'-phosphate + Diphosphate (R02720, EC 3.6.1.66). Catalysed by XTP/dITP diphosphohydrolase: rdgB.
  dIDP <=> dITP. ATP + dIDP <=> ADP + dITP (R03530, EC 2.7.4.6). Catalysed by nucleoside-diphosphate kinase: ndk.
  dITP => 2'-Deoxyinosine 5'-phosphate. dITP + H2O <=> 2'-Deoxyinosine 5'-phosphate + Diphosphate (R03531, EC 3.6.1.66). Catalysed by XTP/dITP diphosphohydrolase: rdgB.
  2',3'-Cyclic AMP => 3'-AMP. 2',3'-Cyclic AMP + H2O <=> 3'-AMP (R03537, EC 3.1.4.16). Catalysed by 2',3'-cyclic-nucleotide 2'-phosphodiesterase / 3'-nucleotidase: SM39_0686, cpdB (SM39_4735).
  3'-AMP => Adenosine. 3'-AMP + H2O <=> Adenosine + Orthophosphate (R01562, EC 3.1.3.6). Catalysed by 2',3'-cyclic-nucleotide 2'-phosphodiesterase / 3'-nucleotidase: SM39_0686, cpdB; 5'/3'-nucleotidase: surE.
  2',3'-Cyclic GMP => Guanosine 3'-phosphate. 2',3'-Cyclic GMP + H2O <=> Guanosine 3'-phosphate (R05135, EC 3.1.4.16). Catalysed by 2',3'-cyclic-nucleotide 2'-phosphodiesterase / 3'-nucleotidase: SM39_0686, cpdB.
  Guanosine 3'-phosphate => Guanosine. Guanosine 3'-phosphate + H2O <=> Guanosine + Orthophosphate (R02148, EC 3.1.3.6). Catalysed by 2',3'-cyclic-nucleotide 2'-phosphodiesterase / 3'-nucleotidase: SM39_0686, cpdB; 5'/3'-nucleotidase: surE.
  Sulfate => Adenylyl sulfate. ATP + Sulfate <=> Diphosphate + Adenylyl sulfate (R00529, EC 2.7.7.4). Catalysed by sulfate adenylyltransferase subunit 1: cysN (SM39_0130); sulfate adenylyltransferase subunit 2: cysD (SM39_0129).
  Adenylyl sulfate => 3'-Phosphoadenylyl sulfate. ATP + Adenylyl sulfate <=> ADP + 3'-Phosphoadenylyl sulfate (R00509, EC 2.7.1.25). Catalysed by adenylylsulfate kinase: cysC (SM39_0131).

## Modules complete in this genome
  De novo purine biosynthesis, PRPP + glutamine => IMP (M00048)
  Adenine ribonucleotide biosynthesis, IMP => ADP,ATP (M00049)
  Guanine ribonucleotide biosynthesis, IMP => GDP,GTP (M00050)
  Deoxyribonucleotide biosynthesis, ADP/GDP/CDP/UDP => dATP/dGTP/dCTP/dUTP (M00053)
  PRPP biosynthesis, ribose-5P => PRPP (M00005)
